One subsystem of KBase model GCF_000743945.1, a genome-scale metabolic model of Basilea psittacipulmonis DSM 24701: 8 reactions and 6 genes.
The model file names no subsystems; reactions are grouped by the subsystem or pathway that their identifiers have in BiGG, VMH, KEGG or MetaCyc, so a group may be only a fragment of its pathway.

1. acetyl-CoA:3-methyl-2-oxobutanoate C-acetyltransferase (thioester-hydrolysing, carboxymethyl-forming), EC 2.3.3.13, 4.1.3.12
   H2O + Acetyl-CoA + 3-Methyl-2-oxobutanoate → CoA + H+ + 2-Isopropylmalate  (cytosol)
   Genes: IX83_RS00635

2. 2-Isopropylmalate hydro-lyase, EC 4.2.1.33
   2-Isopropylmalate ⇌ H2O + 2-Isopropylmaleate  (cytosol)
   Genes: IX83_RS05605 or IX83_RS05610 or (IX83_RS05610 and IX83_RS05605)

3. 3-Isopropylmalate hydro-lyase, EC 4.2.1.33
   3-Isopropylmalate ⇌ H2O + 2-Isopropylmaleate  (cytosol)
   Genes: IX83_RS05605 or IX83_RS05610 or (IX83_RS05610 and IX83_RS05605)

4. (S)-2-Aceto-2-hydroxybutanoate:NADP+ oxidoreductase (isomerizing), EC 1.1.1.86, 5.4.99.3
   2-Aceto-2-hydroxybutanoate ⇌ (R)-3-Hydroxy-3-methyl-2-oxopentanoate  (cytosol)
   Genes: IX83_RS07270

5. (R)-2,3-Dihydroxy-3-methylpentanoate:NADP+ oxidoreductase (isomerizing), EC 1.1.1.86
   NADP + 2,3-Dihydroxy-3-methylvalerate ⇌ NADPH + H+ + (R)-3-Hydroxy-3-methyl-2-oxopentanoate  (cytosol)
   Genes: IX83_RS07270

6. 3-Isopropylmalate:NAD+ oxidoreductase, EC 1.1.1.85
   NAD + 3-Isopropylmalate ⇌ NADH + H+ + 2-isopropyl-3-oxosuccinate  (cytosol)
   Genes: IX83_RS05600

7. (R)-2,3-Dihydroxy-3-methylpentanoate hydro-lyase, EC 4.2.1.9
   2,3-Dihydroxy-3-methylvalerate → H2O + 3MOP  (cytosol)
   Genes: IX83_RS02025

8. (R)-2,3-Dihydroxy-3-methylbutanoate:NADP+ oxidoreductase (isomerizing), EC 1.1.1.86
   NADP + 2,3-Dihydroxy-isovalerate ⇌ NADPH + H+ + 2-Oxo-3-hydroxyisovalerate  (cytosol)
   Genes: IX83_RS07270

Subsystem: Valine, leucine and isoleucine biosynthesis